Vitamins and Cofactor Biosynthesis in an organism or community that the file does not name
Subsystem of F_nucleatum_subsp_animalis (behzadk/ParaGEM), a genome-scale metabolic model of an organism or community that the file does not name. It holds 3 reactions and 3 genes.
The model file names no subsystems; reactions are grouped by the subsystem or pathway that their identifiers have in BiGG, VMH, KEGG or MetaCyc, so a group may be only a fragment of its pathway.

- D-4'-Phosphopantothenate + CTP + L-Cysteine -> N-((R)-4-Phosphopantothenoyl)-L-cysteine + CDP + H+ + Phosphate in the cytosol. Phosphopantothenate-cysteine ligase (EC 6.3.2.5), encoded by EGQ78923_1.
- 2 S-Adenosyl-L-methionine + Coproporphyrinogen III + 2 NADPH + 2 Ferredoxin (oxidized form 4:2) -> 2 CO2 + 2 5'-Deoxyadenosine + 2 H+ + 2 L-Methionine + 2 NADP+ + Protoporphyrinogen IX + 2 Ferredoxin (reduced form 4:2) in the cytosol. Oxygen Independent coproporphyrinogen-III oxidase, encoded by EGQ79291_1.
- 2-C-methyl-D-erythritol 2,4-cyclodiphosphate + H+ + Ferredoxin (reduced form 4:2) -> 1-hydroxy-2-methyl-2-(E)-butenyl 4-diphosphate + H2O + Ferredoxin (oxidized form 4:2) in the cytosol. 2C-methyl-D-erythritol 2,4 cyclodiphosphate dehydratase, encoded by EGQ79253_1.

Genes: EGQ79291_1, EGQ79253_1, EGQ78923_1